KBase model GCF_001922025.1: Cysteine and methionine metabolism
Organism: Lentilactobacillus parabuchneri
15 reactions and 10 genes.
The model file names no subsystems; reactions are grouped by the subsystem or pathway that their identifiers have in BiGG, VMH, KEGG or MetaCyc, so a group may be only a fragment of its pathway.

- H2O + 5-Methylthioadenosine <=> Adenine + 5-Methylthio-D-ribose in the cytosol. Methylthioadenosine methylthioribohydrolase (EC 3.2.2.16, 3.2.2.9), encoded by FAM21731_RS01035. KEGG R01401.
- H2O + S-Adenosyl-homocysteine <=> Adenine + S-Ribosylhomocysteine in the cytosol. S-Adenosyl-L-homocysteine homocysteinylribohydrolase (EC 3.2.2.9), encoded by FAM21731_RS01035. KEGG R00194.
- H2O + L-Cysteine <=> NH3 + Pyruvate + H+ + H2S in the cytosol. L-Cysteine hydrogen-sulfide-lyase (deaminating; pyruvate-forming) (EC 4.1.99.1, 4.4.1.1, 4.4.1.28), encoded by FAM21731_RS05825. KEGG R00782.
- H2S + O-Succinyl-L-homoserine => Succinate + Homocysteine in the cytosol. O4-succinyl-L-homoserine:hydrogen sulfide S-(3-amino-3-carboxypropyl)transferase (EC 2.5.1.-, 2.5.1.48), encoded by FAM21731_RS07945. KEGG R01288.
- S-Adenosyl-L-methionine + Homocysteine <=> S-Adenosyl-homocysteine + L-Methionine + H+ in the cytosol. S-Adenosyl-L-methionine:L-homocysteine S-methyltransferase (EC 2.1.1.10), encoded by FAM21731_RS05300. KEGG R00650.
- Homocysteine + 5-Methyltetrahydropteroyltri-L-glutamate <=> L-Methionine + Tetrahydropteroyltri-L-glutamate in the cytosol. 5-Methyltetrahydropteroyltri-L-glutamate:L-homocysteine S-methyltransferase (EC 2.1.1.14), encoded by FAM21731_RS03120. KEGG R04405.
- H2O + ATP + L-Methionine => Phosphate + PPi + S-Adenosyl-L-methionine + H+ in the cytosol. ATP:L-methionine S-adenosyltransferase (EC 2.5.1.6), encoded by FAM21731_RS10135. KEGG R00177.
- H2O + L-Methionine + trdox <=> L-Methionine S-oxide + trdrd in the cytosol. L-methionine:oxidized-thioredoxin S-oxidoreductase (EC 1.8.4.13, 1.8.4.14), encoded by FAM21731_RS11355. KEGG R02025.
- H2S2O3 + O-Acetyl-L-homoserine + trdrd => Acetate + H+ + Sulfite + Homocysteine + trdox in the cytosol. O-acetyl-L-homoserine acetate-lyase (L-homocysteine forming), encoded by FAM21731_RS07945. KEGG R02026.
- L-Cysteine + O-Acetyl-L-homoserine <=> Acetate + H+ + Cystathionine in the cytosol. O-Acetyl-L-homoserine succinate-lyase (adding cysteine) (EC 2.5.1.48), encoded by FAM21731_RS01390. KEGG R03217.
- Homocysteine + 5-Methyltetrahydrofolate => L-Methionine + Tetrahydrofolate in the cytosol. 5-Methyltetrahydrofolate:L-homocysteine S-methyltransferase (EC 2.1.1.13), no gene assigned. KEGG R00946.
- L-Glutamate + 4-methylthio 2-oxobutyrate <=> 2-Oxoglutarate + L-Methionine in the cytosol. 2-keto-4-methylthiobutyrate transamination (EC 2.6.1.5, 2.6.1.57), encoded by FAM21731_RS00550. KEGG R07396.
- H2S + O-Acetyl-L-homoserine => Acetate + Homocysteine in the cytosol. O-acetyl-L-homoserine:hydrogen sulfide S-(3-amino-3-carboxypropyl)transferase (EC 2.5.1.49, 4.2.99.10), encoded by FAM21731_RS07945. KEGG R01287.
- Succinyl-CoA + L-Homoserine => CoA + O-Succinyl-L-homoserine in the cytosol. Succinyl-CoA:L-homoserine O-succinyltransferase (EC 2.3.1.46), encoded by FAM21731_RS07940. KEGG R01777.
- H2O + O-Succinyl-L-homoserine => NH3 + Succinate + H+ + 2-Oxobutyrate in the cytosol. O-Succinyl-L-homoserine succinate-lyase (deaminating; 2-oxobutanoate-forming) (EC 2.5.1.48, 4.3.1.-), encoded by FAM21731_RS01390. KEGG R00999.